# Phosphatidylcholine Biosynthesis PC(20:1(11Z)/22:0) (SMP0070288, PW071304)

Organism: Mus musculus
Category: Metabolite Pathway / Metabolic

## Reactions and transport
1. PS(20:1(11Z)/22:0) => Carbon dioxide + PE(20:1(11Z)/22:0); catalysed by Phosphatidylserine decarboxylase proenzyme, mitochondrial (Pisd)
2. Transport: PE(20:1(11Z)/22:0) [Endoplasmic Reticulum Membrane] => PE(20:1(11Z)/22:0) [Mitochondrial membrane]
3. Transport: PE(20:1(11Z)/22:0) [Mitochondrial Inner Membrane] => PE(20:1(11Z)/22:0) [Mitochondrial membrane]
4. S-Adenosylmethionine + PE(20:1(11Z)/22:0) => S-Adenosylhomocysteine + PE-NMe(20:1(11Z)/22:0); catalysed by Phosphatidylethanolamine N-methyltransferase (Pemt)
5. PE-NMe(20:1(11Z)/22:0) + S-Adenosylmethionine => S-Adenosylhomocysteine + PE-NMe2(20:1(11Z)/22:0); catalysed by Phosphatidylethanolamine N-methyltransferase (Pemt); EC 2.1.1.71
6. PE-NMe2(20:1(11Z)/22:0) + S-Adenosylmethionine => S-Adenosylhomocysteine + PC(20:1(11Z)/22:0); catalysed by Phosphatidylethanolamine N-methyltransferase (Pemt); EC 2.1.1.71
7. Transport: PC(20:1(11Z)/22:0) [Endoplasmic Reticulum Membrane] => PC(20:1(11Z)/22:0) [Mitochondrial membrane]
8. Ethanolamine + Adenosine triphosphate => Adenosine diphosphate + Hydrogen Ion + O-Phosphoethanolamine; catalysed by Choline kinase alpha (Chka); EC 2.7.1.82
9. Cytidine triphosphate + O-Phosphoethanolamine => CDP-Ethanolamine + Pyrophosphate; catalysed by Ethanolamine-phosphate cytidylyltransferase (Pcyt2); EC 2.7.7.14
10. DG(20:1(11Z)/22:0/0:0) + CDP-Ethanolamine => Cytidine monophosphate + PE(20:1(11Z)/22:0); catalysed by Choline/ethanolaminephosphotransferase 1 (Cept1)
11. Choline + Adenosine triphosphate => Adenosine diphosphate + Phosphorylcholine; catalysed by Choline kinase alpha (Chka)
12. Cytidine triphosphate + Phosphorylcholine => CDP-Choline + Pyrophosphate; catalysed by Choline-phosphate cytidylyltransferase A (Pcyt1a); EC 2.7.7.15
13. DG(20:1(11Z)/22:0/0:0) + CDP-Choline => Cytidine monophosphate + PC(20:1(11Z)/22:0) + Hydrogen Ion; catalysed by Choline/ethanolaminephosphotransferase 1 (Cept1)

## Proteins
Choline-phosphate cytidylyltransferase A (Pcyt1a, P49586); Ethanolamine-phosphate cytidylyltransferase (Pcyt2, Q922E4); Choline kinase alpha (Chka, O54804); Choline/ethanolaminephosphotransferase 1 (Cept1, Q8BGS7); Phosphatidylethanolamine N-methyltransferase (Pemt, Q61907); Phosphatidylserine decarboxylase proenzyme, mitochondrial (Pisd, Q8BSF4)

## Metabolites
Adenosine diphosphate; Adenosine triphosphate; CDP-Choline; CDP-Ethanolamine; Carbon dioxide; Choline; Cytidine monophosphate; Cytidine triphosphate; DG(20:1(11Z)/22:0/0:0); Ethanolamine; Hydrogen Ion; O-Phosphoethanolamine; PC(20:1(11Z)/22:0); PE(20:1(11Z)/22:0); PE-NMe(20:1(11Z)/22:0); PE-NMe2(20:1(11Z)/22:0); PS(20:1(11Z)/22:0); Phosphorylcholine; Pyrophosphate; S-Adenosylhomocysteine; S-Adenosylmethionine

## Summary
Phosphatidylcholines (PC) are a class of phospholipids that incorporate a phosphocholine headgroup into a diacylglycerol backbone. They are the most abundant phospholipid in eukaryotic cell membranes and has both structural and signalling roles. In eukaryotes, there exist two phosphatidylcholine biosynthesis pathways: the Kennedy pathway and the methylation pathway. The Kennedy pathway begins with the direct phosphorylation of free choline into phosphocholine followed by conversion into CDP-choline and subsequently phosphatidylcholine. It is the major synthesis route in animals. The methylation pathway involves the 3 successive methylations of phosphatidylethanolamine to form phosphatidylcholine. The first reaction of the Kennedy pathway involves the cytosol-localized enzyme choline/ethanolamine kinase catalyzing the conversion of choline into phosphocholine. Second, choline-phosphate cytidylyltransferase, localized to the endoplasmic reticulum membrane, catalyzes the conversion of phosphocholine to CDP-choline. Last, choline/ethanolaminephosphotransferase catalyzes phosphatidylcholine biosynthesis from CDP-choline. It requires either magnesium or manganese ions as cofactors. A parallel Kennedy pathway forms phosphatidylethanolamine from ethanolamine - the only difference being a different enzyme, ethanolamine-phosphate cytidylyltransferase, catalyzing the second step. Phosphatidylethanolamine is also synthesized from phosphatidylserine in the mitochondrial membrane by phosphatidylserine decarboxylase. Phosphatidylethanolamine funnels into the methylation pathway in which phosphatidylethanolamine N-methyltransferase (PEMT) then catalyzes three sequential N-methylation steps to convert phosphatidylethanolamine to phosphatidylcholine. PEMT uses S-adenosyl-L-methionine as a methyl donor.

## References
PMID 15489334, PMID 21183079, PMID 19468303, PMID 15161093, PMID 12693553